Path2Models BMID000000142299: Zeatin biosynthesis
Organism: Butyrivibrio fibrisolvens 16/4
1 reaction and 1 gene.
The model assigns no subsystems; reactions are grouped by the KEGG pathway of their KEGG reaction, so a group may be only a fragment of its pathway. Arrows are two-way because the pipeline did not curate directions.

1. delta2-isopentenyl-diphosphate:tRNA isopentenyltransferase (MNXR59223_i), EC 2.5.1.75, 2.5.1.8
   Dimethylallyl diphosphate + polynucleotide <-> diphosphate(3-) + tRNA containing 6-isopentenyladenosine  (intracellular)
   Genes: CIY_19570
   KEGG R01122